bh_ungapfilled_model (danielriosgarza/FastNNGapfiller): Pyrimidine metabolism
Organism: an organism or community that the file does not name
5 reactions and 1 gene.
The model file names no subsystems; reactions are grouped by the subsystem or pathway that their identifiers have in BiGG, VMH, KEGG or MetaCyc, so a group may be only a fragment of its pathway.

- H2O + dCMP -> Phosphate + Deoxycytidine in the cytosol. 2'-Deoxycytidine 5'-monophosphate phosphohydrolase (EC 3.1.3.-, 3.1.3.5), encoded by EEG50318.
- H2O + UMP -> Phosphate + Uridine in the cytosol. Uridine 5'-monophosphate phosphohydrolase (EC 3.1.3.5), encoded by EEG50318.
- H2O + CMP -> Phosphate + Cytidine in the cytosol. Cytidine-5'-monophosphate phosphohydrolase (EC 3.1.3.5, 3.1.3.91), encoded by EEG50318.
- H2O + dTMP -> Phosphate + Thymidine in the cytosol. Thymidylate 5'-phosphohydrolase (EC 3.1.3.35, 3.1.3.5), encoded by EEG50318.
- H2O + dUMP -> Phosphate + Deoxyuridine in the cytosol. 2'-Deoxyuridine 5'-monophosphate phosphohydrolase (EC 3.1.3.5), encoded by EEG50318.